metacyc_16_0_correct_with_REVERSE (sthiele/pyasp): oxidized GTP and dGTP detoxification
Organism: an organism or community that the file does not name
4 reactions.
The model file names no subsystems; reactions are grouped by the subsystem or pathway that their identifiers have in BiGG, VMH, KEGG or MetaCyc, so a group may be only a fragment of its pathway.

reaction | equation | compartment | EC | gene rule | PMID
RXN-11409 | GTP: C10H12N5O14P3 + hydroxyl radical: H2O → 2 H+: H + 8-oxo-7,8-dihydro-2+-GTP: C10H12N5O15P3 | CCO-CYTOSOL | - | - | -
RXN-11397 | 8-oxo-7,8-dihydro-2+-GTP: C10H12N5O15P3 + H2O: H2O → H+: H + 8-oxo-7,8-dihydro-2+-GMP: C10H12N5O9P + diphosphate: HO7P2 | CCO-CYTOSOL | - | - | -
RXN-11410 | dGTP: C10H12N5O13P3 + hydroxyl radical: H2O → 2 H+: H + 8-oxo-dGTP: C10H12N5O14P3 | CCO-CYTOSOL | - | - | -
RXN-11396: 8-oxo-dGTP diphosphohydrolase | 8-oxo-dGTP: C10H12N5O14P3 + H2O: H2O → H+: H + 8-oxo-dGMP: C10H12N5O8P + diphosphate: HO7P2 | CCO-CYTOSOL | - | - | -